SRR9275274.asm1 (Gibbons-Lab/2021_microbiome_course_data): Galactose metabolism
Organism: an organism or community that the file does not name
4 reactions and 4 genes.
The model file names no subsystems; reactions are grouped by the subsystem or pathway that their identifiers have in BiGG, VMH, KEGG or MetaCyc, so a group may be only a fragment of its pathway.

1. CT6PT
   CTP + D-Tagatose 6-phosphate => CDP + H+ + D-Tagatose 1,6-biphosphate  (cytosol)
   Genes: k141_38_101

2. Aldose 1-epimerase (galactose), EC 5.1.3.3
   Beta D-Galactose => D-Galactose  (cytosol)
   Genes: k141_43_33 or k141_51_42

3. Raffinose galactohydrolase, EC 3.2.1.22
   H2O + Raffinose => D-Galactose + Sucrose  (cytosol)
   Genes: k141_39_66

4. UT6PT
   D-Tagatose 6-phosphate + UTP => H+ + D-Tagatose 1,6-biphosphate + UDP  (cytosol)
   Genes: k141_38_101